A KEGG organism pathway
Organism: Stenotrophomonas forensis (Prokaryotes > Bacteria > other Gammaproteobacteria > Stenotrophomonas)
Derived from the reference map by orthology, which does not show that the pathway is active here.
Only part of this genome's gene assignments is listed here.

Reactions
Nitrate => Nitrite. Nitrite + Acceptor + H2O <=> Nitrate + Reduced acceptor (R00798, EC 1.7.99.-). Catalysed by nitrate reductase / nitrite oxidoreductase, beta subunit: narH (K5L94_12905); nitrate reductase gamma subunit: narI (K5L94_12895).
Nitrate => Nitrite. Nitrate + Hydroquinone <=> Nitrite + Quinone + H2O (R09497, EC 1.7.5.1). Catalysed by nitrate reductase / nitrite oxidoreductase, beta subunit: narH; nitrate reductase gamma subunit: narI.

The pathway described above: Nitrogen cycle - Stenotrophomonas forensis
KEGG pathway sfoe01310
Class: Pathway map
